Biosynthesis of amino acids - Streptomyces bathyalis
KEGG pathway sbat01230
Organism: Streptomyces bathyalis (Prokaryotes > Bacteria > Actinomycetota > Streptomyces)
Derived from the reference map by orthology, which does not show that the pathway is active here.
Class: Pathway map

This map presents a modular architecture of the biosynthesis pathways of twenty amino acids, which may be viewed as consisting of the core part and its extensions. The core part is the KEGG module for conversion of three-carbon compounds from glyceraldehyde-3P to pyruvate, together with the pathways around serine and glycine. This KEGG module is the most conserved one in the KEGG MODULE database and is found in almost all the completely sequenced genomes. The extensions are the pathways containing the reaction modules RM001, RM033, RM032, and RM002 for biosynthesis of branched-chain amino acids (left) and basic amino acids (bottom), and the pathways for biosynthesis of histidine and aromatic amino acids (top right). It is interesting to note that the so-called essential amino acids that cannot be synthesized in human and other organisms generally appear in these extensions. Furthermore, the bottom extension of basic amino acids appears to be most divergent containing multiple pathways for lysine biosynthesis and multiple gene sets for arginine biosynthesis.

## Valine/isoleucine biosynthesis, pyruvate => valine / 2-oxobutanoate => isoleucine (module M00019, complete in this genome)
1. Pyruvate => (S)-2-Acetolactate. (S)-2-Acetolactate + CO2 <=> 2 Pyruvate (R00226, EC 2.2.1.6). Catalysed by acetolactate synthase I/II/III large subunit: G4Z16_01560, G4Z16_01630, G4Z16_07725, G4Z16_08340, G4Z16_09765; acetolactate synthase I/III small subunit: ilvN (G4Z16_08335).
2. (S)-2-Acetolactate <=> 3-Hydroxy-3-methyl-2-oxobutanoic acid (R05071, EC 1.1.1.86). Catalysed by ketol-acid reductoisomerase: ilvC (G4Z16_08330).
3. 3-Hydroxy-3-methyl-2-oxobutanoic acid => (R)-2,3-Dihydroxy-3-methylbutanoate. (R)-2,3-Dihydroxy-3-methylbutanoate + NADP+ <=> 3-Hydroxy-3-methyl-2-oxobutanoic acid + NADPH + H+ (R04440, EC 1.1.1.86). Catalysed by ketol-acid reductoisomerase: ilvC.
Alternative to steps 2-3: (S)-2-Acetolactate => (R)-2,3-Dihydroxy-3-methylbutanoate. (R)-2,3-Dihydroxy-3-methylbutanoate + NADP+ <=> (S)-2-Acetolactate + NADPH + H+ (R04439, EC 1.1.1.86). Catalysed by ketol-acid reductoisomerase: ilvC.
4. (R)-2,3-Dihydroxy-3-methylbutanoate => 3-Methyl-2-oxobutanoic acid. (R)-2,3-Dihydroxy-3-methylbutanoate <=> 3-Methyl-2-oxobutanoic acid + H2O (R04441, EC 4.2.1.9). Catalysed by dihydroxy-acid dehydratase: ilvD (G4Z16_13280), G4Z16_28470.
5. 3-Methyl-2-oxobutanoic acid <=> L-Valine. L-Valine + 2-Oxoglutarate <=> 3-Methyl-2-oxobutanoic acid + L-Glutamate (R01214, EC 2.6.1.42). Catalysed by branched-chain amino acid aminotransferase: ilvE (G4Z16_01640), G4Z16_08245, G4Z16_29190.
6. New starting compound: 2-Oxobutanoate => (S)-2-Aceto-2-hydroxybutanoate. Pyruvate + 2-Oxobutanoate <=> (S)-2-Aceto-2-hydroxybutanoate + CO2 (R08648, EC 2.2.1.6). Catalysed by acetolactate synthase I/II/III large subunit: G4Z16_01560, G4Z16_01630, G4Z16_07725, G4Z16_08340, G4Z16_09765; acetolactate synthase I/III small subunit: ilvN.
7. (S)-2-Aceto-2-hydroxybutanoate <=> (R)-3-Hydroxy-3-methyl-2-oxopentanoate (R05069, EC 1.1.1.86). Catalysed by ketol-acid reductoisomerase: ilvC.
8. (R)-3-Hydroxy-3-methyl-2-oxopentanoate => (R)-2,3-Dihydroxy-3-methylpentanoate. (R)-2,3-Dihydroxy-3-methylpentanoate + NADP+ <=> (R)-3-Hydroxy-3-methyl-2-oxopentanoate + NADPH + H+ (R05068, EC 1.1.1.86). Catalysed by ketol-acid reductoisomerase: ilvC.
9. (R)-2,3-Dihydroxy-3-methylpentanoate => (S)-3-Methyl-2-oxopentanoic acid. (R)-2,3-Dihydroxy-3-methylpentanoate <=> (S)-3-Methyl-2-oxopentanoic acid + H2O (R05070, EC 4.2.1.9). Catalysed by dihydroxy-acid dehydratase: ilvD, G4Z16_28470.
10. (S)-3-Methyl-2-oxopentanoic acid <=> L-Isoleucine. L-Isoleucine + 2-Oxoglutarate <=> (S)-3-Methyl-2-oxopentanoic acid + L-Glutamate (R02199, EC 2.6.1.42). Catalysed by branched-chain amino acid aminotransferase: ilvE, G4Z16_08245, G4Z16_29190.

## Lysine biosynthesis, succinyl-DAP pathway, aspartate => lysine (module M00016, complete in this genome)
1. L-Aspartate => 4-Phospho-L-aspartate. ATP + L-Aspartate <=> ADP + 4-Phospho-L-aspartate (R00480, EC 2.7.2.4). Catalysed by aspartate kinase: G4Z16_14470.
2. 4-Phospho-L-aspartate => L-Aspartate 4-semialdehyde. L-Aspartate 4-semialdehyde + Orthophosphate + NADP+ <=> 4-Phospho-L-aspartate + NADPH + H+ (R02291, EC 1.2.1.11). Catalysed by aspartate-semialdehyde dehydrogenase: G4Z16_14465, G4Z16_27810.
3. L-Aspartate 4-semialdehyde => (2S,4S)-4-Hydroxy-2,3,4,5-tetrahydrodipicolinate. L-Aspartate 4-semialdehyde + Pyruvate <=> (2S,4S)-4-Hydroxy-2,3,4,5-tetrahydrodipicolinate + H2O (R10147, EC 4.3.3.7). Catalysed by 4-hydroxy-tetrahydrodipicolinate synthase: dapA (G4Z16_05455), G4Z16_05525, dapA (G4Z16_07310), dapA (G4Z16_15255), G4Z16_16940.
4. (2S,4S)-4-Hydroxy-2,3,4,5-tetrahydrodipicolinate => 2,3,4,5-Tetrahydrodipicolinate. 2,3,4,5-Tetrahydrodipicolinate + NAD+ + H2O <=> (2S,4S)-4-Hydroxy-2,3,4,5-tetrahydrodipicolinate + NADH + H+ (R04198, EC 1.17.1.8). Catalysed by 4-hydroxy-tetrahydrodipicolinate reductase: G4Z16_01750, G4Z16_07335. Alternatively: 2,3,4,5-Tetrahydrodipicolinate + NADP+ + H2O <=> (2S,4S)-4-Hydroxy-2,3,4,5-tetrahydrodipicolinate + NADPH + H+ (R04199, EC 1.17.1.8). Catalysed by 4-hydroxy-tetrahydrodipicolinate reductase: G4Z16_01750, G4Z16_07335.
5. 2,3,4,5-Tetrahydrodipicolinate => N-Succinyl-2-L-amino-6-oxoheptanedioate. Succinyl-CoA + 2,3,4,5-Tetrahydrodipicolinate + H2O <=> CoA + N-Succinyl-2-L-amino-6-oxoheptanedioate (R04365, EC 2.3.1.117). Catalysed by 2,3,4,5-tetrahydropyridine-2,6-dicarboxylate N-succinyltransferase: dapD (G4Z16_27090).
6. N-Succinyl-2-L-amino-6-oxoheptanedioate => N-Succinyl-LL-2,6-diaminoheptanedioate. N-Succinyl-LL-2,6-diaminoheptanedioate + 2-Oxoglutarate <=> N-Succinyl-2-L-amino-6-oxoheptanedioate + L-Glutamate (R04475, EC 2.6.1.17). Catalysed by acetylornithine/N-succinyldiaminopimelate aminotransferase: G4Z16_29030; N-succinyldiaminopimelate aminotransferase: G4Z16_17485.
7. N-Succinyl-LL-2,6-diaminoheptanedioate => LL-2,6-Diaminoheptanedioate. N-Succinyl-LL-2,6-diaminoheptanedioate + H2O <=> Succinate + LL-2,6-Diaminoheptanedioate (R02734, EC 3.5.1.18). Catalysed by succinyl-diaminopimelate desuccinylase: G4Z16_02115, G4Z16_10365, G4Z16_31255.
8. LL-2,6-Diaminoheptanedioate <=> meso-2,6-Diaminoheptanedioate (R02735, EC 5.1.1.7). Catalysed by diaminopimelate epimerase: G4Z16_07030.
9. meso-2,6-Diaminoheptanedioate => L-Lysine. meso-2,6-Diaminoheptanedioate <=> L-Lysine + CO2 (R00451, EC 4.1.1.20). Catalysed by diaminopimelate decarboxylase: lysA (G4Z16_09215), G4Z16_21310.

## Histidine biosynthesis, PRPP => histidine (module M00026, complete in this genome)
1. 5-Phospho-alpha-D-ribose 1-diphosphate => 1-(5-Phospho-D-ribosyl)-ATP. 1-(5-Phospho-D-ribosyl)-ATP + Diphosphate <=> ATP + 5-Phospho-alpha-D-ribose 1-diphosphate (R01071, EC 2.4.2.17). Catalysed by ATP phosphoribosyltransferase: G4Z16_29800.
2. 1-(5-Phospho-D-ribosyl)-ATP => Phosphoribosyl-AMP. 1-(5-Phospho-D-ribosyl)-ATP + H2O <=> Phosphoribosyl-AMP + Diphosphate (R04035, EC 3.6.1.31). Catalysed by phosphoribosyl-ATP pyrophosphohydrolase: G4Z16_29795.
3. Phosphoribosyl-AMP => 5-(5-Phospho-D-ribosylaminoformimino)-1-(5-phosphoribosyl)-imidazole-4-carboxamide. Phosphoribosyl-AMP + H2O <=> 5-(5-Phospho-D-ribosylaminoformimino)-1-(5-phosphoribosyl)-imidazole-4-carboxamide (R04037, EC 3.5.4.19). Catalysed by phosphoribosyl-AMP cyclohydrolase: hisI (G4Z16_26510).
4. 5-(5-Phospho-D-ribosylaminoformimino)-1-(5-phosphoribosyl)-imidazole-4-carboxamide <=> N-(5'-Phospho-D-1'-ribulosylformimino)-5-amino-1-(5''-phospho-D-ribosyl)-4-imidazolecarboxamide (R04640, EC 5.3.1.16). Catalysed by phosphoribosyl isomerase A: priA (G4Z16_26435).
5. N-(5'-Phospho-D-1'-ribulosylformimino)-5-amino-1-(5''-phospho-D-ribosyl)-4-imidazolecarboxamide => D-erythro-1-(Imidazol-4-yl)glycerol 3-phosphate. N-(5'-Phospho-D-1'-ribulosylformimino)-5-amino-1-(5''-phospho-D-ribosyl)-4-imidazolecarboxamide + L-Glutamine <=> D-erythro-1-(Imidazol-4-yl)glycerol 3-phosphate + 1-(5'-Phosphoribosyl)-5-amino-4-imidazolecarboxamide + L-Glutamate (R04558, EC 4.3.2.10). Catalysed by imidazole glycerol-phosphate synthase subunit HisF: hisF (G4Z16_26445); imidazole glycerol-phosphate synthase subunit HisH: hisH (G4Z16_26430).
6. D-erythro-1-(Imidazol-4-yl)glycerol 3-phosphate => 3-(Imidazol-4-yl)-2-oxopropyl phosphate. D-erythro-1-(Imidazol-4-yl)glycerol 3-phosphate <=> 3-(Imidazol-4-yl)-2-oxopropyl phosphate + H2O (R03457, EC 4.2.1.19). Catalysed by imidazoleglycerol-phosphate dehydratase: hisB (G4Z16_26425).
7. 3-(Imidazol-4-yl)-2-oxopropyl phosphate => L-Histidinol phosphate. L-Histidinol phosphate + 2-Oxoglutarate <=> 3-(Imidazol-4-yl)-2-oxopropyl phosphate + L-Glutamate (R03243, EC 2.6.1.9). Catalysed by histidinol-phosphate aminotransferase: hisC (G4Z16_15800), G4Z16_26420, G4Z16_27260.
8. L-Histidinol phosphate => L-Histidinol. L-Histidinol phosphate + H2O <=> L-Histidinol + Orthophosphate (R03013, EC 3.1.3.15). Catalysed by histidinol-phosphatase: hisN (G4Z16_10050).
9. L-Histidinol => L-Histidinal. L-Histidinol + NAD+ <=> L-Histidinal + NADH + H+ (R03012, EC 1.1.1.23). Catalysed by histidinol dehydrogenase: hisD (G4Z16_26415).
10. L-Histidinal => L-Histidine. L-Histidinal + H2O + NAD+ <=> L-Histidine + NADH + H+ (R01163, EC 1.1.1.23). Catalysed by histidinol dehydrogenase: hisD.

## Glycolysis, core module involving three-carbon compounds (module M00002, complete in this genome)
1. Glycerone phosphate <=> D-Glyceraldehyde 3-phosphate. D-Glyceraldehyde 3-phosphate <=> Glycerone phosphate (R01015, EC 5.3.1.1). Catalysed by triosephosphate isomerase (TIM): G4Z16_26955.
2. D-Glyceraldehyde 3-phosphate <=> 3-Phospho-D-glyceroyl phosphate. D-Glyceraldehyde 3-phosphate + Orthophosphate + NAD+ <=> 3-Phospho-D-glyceroyl phosphate + NADH + H+ (R01061, EC 1.2.1.12). Catalysed by glyceraldehyde 3-phosphate dehydrogenase (phosphorylating): gap (G4Z16_01490), gap (G4Z16_26945).
3. 3-Phospho-D-glyceroyl phosphate <=> 3-Phospho-D-glycerate. ATP + 3-Phospho-D-glycerate <=> ADP + 3-Phospho-D-glyceroyl phosphate (R01512, EC 2.7.2.3). Catalysed by phosphoglycerate kinase: G4Z16_26950.
4. 3-Phospho-D-glycerate <=> 2-Phospho-D-glycerate. 2-Phospho-D-glycerate <=> 3-Phospho-D-glycerate (R01518, EC 5.4.2.11). Catalysed by 2,3-bisphosphoglycerate-dependent phosphoglycerate mutase: G4Z16_18710.
5. 2-Phospho-D-glycerate <=> Phosphoenolpyruvate. 2-Phospho-D-glycerate <=> Phosphoenolpyruvate + H2O (R00658, EC 4.2.1.11). Catalysed by enolase 1/2/3: eno (G4Z16_21065).
6. Phosphoenolpyruvate => Pyruvate. ATP + Pyruvate <=> ADP + Phosphoenolpyruvate (R00200, EC 2.7.1.40). Catalysed by pyruvate kinase: pyk (G4Z16_08825), pyk (G4Z16_26665).

## Threonine biosynthesis, aspartate => homoserine => threonine (module M00018, complete in this genome)
1. L-Aspartate => 4-Phospho-L-aspartate. Reaction R00480 (G4Z16_14470), as in step 1 of module M00016.
2. 4-Phospho-L-aspartate => L-Aspartate 4-semialdehyde. Reaction R02291 (G4Z16_14465, G4Z16_27810), as in step 2 of module M00016.
3. L-Aspartate 4-semialdehyde => L-Homoserine. L-Homoserine + NAD+ <=> L-Aspartate 4-semialdehyde + NADH + H+ (R01773, EC 1.1.1.3). Catalysed by homoserine dehydrogenase: G4Z16_09210. Alternatively: L-Homoserine + NADP+ <=> L-Aspartate 4-semialdehyde + NADPH + H+ (R01775, EC 1.1.1.3). Catalysed by homoserine dehydrogenase: G4Z16_09210.
4. L-Homoserine => O-Phospho-L-homoserine. ATP + L-Homoserine <=> ADP + O-Phospho-L-homoserine (R01771, EC 2.7.1.39). Catalysed by homoserine kinase: G4Z16_09200.
5. O-Phospho-L-homoserine => L-Threonine. O-Phospho-L-homoserine + H2O <=> L-Threonine + Orthophosphate (R01466, EC 4.2.3.1). Catalysed by threonine synthase: G4Z16_09205, G4Z16_14320, G4Z16_19150.

## Ornithine biosynthesis, glutamate => ornithine (module M00028, complete in this genome)
1. L-Glutamate => N-Acetyl-L-glutamate. Acetyl-CoA + L-Glutamate <=> CoA + N-Acetyl-L-glutamate (R00259, EC 2.3.1.1). Catalysed by amino-acid N-acetyltransferase: G4Z16_13380; glutamate N-acetyltransferase / amino-acid N-acetyltransferase: argJ (G4Z16_29020).
2. N-Acetyl-L-glutamate => N-Acetyl-L-glutamate 5-phosphate. ATP + N-Acetyl-L-glutamate <=> ADP + N-Acetyl-L-glutamate 5-phosphate (R02649, EC 2.7.2.8). Catalysed by acetylglutamate kinase: argB (G4Z16_29025).
3. N-Acetyl-L-glutamate 5-phosphate => N-Acetyl-L-glutamate 5-semialdehyde. N-Acetyl-L-glutamate 5-semialdehyde + Orthophosphate + NADP+ <=> N-Acetyl-L-glutamate 5-phosphate + NADPH + H+ (R03443, EC 1.2.1.38). Catalysed by N-acetyl-gamma-glutamyl-phosphate reductase: G4Z16_29015.
4. N-Acetyl-L-glutamate 5-semialdehyde => N-Acetylornithine. N-Acetylornithine + 2-Oxoglutarate <=> N-Acetyl-L-glutamate 5-semialdehyde + L-Glutamate (R02283, EC 2.6.1.11). Catalysed by acetylornithine/N-succinyldiaminopimelate aminotransferase: G4Z16_29030.
5. N-Acetylornithine => L-Ornithine. N-Acetylornithine + L-Glutamate <=> L-Ornithine + N-Acetyl-L-glutamate (R02282, EC 2.3.1.35). Catalysed by glutamate N-acetyltransferase / amino-acid N-acetyltransferase: argJ.

## Pentose phosphate pathway, non-oxidative phase, fructose-6P => ribose-5P (module M00007, complete in this genome)
1. D-Fructose 6-phosphate + D-Glyceraldehyde 3-phosphate <=> D-Erythrose 4-phosphate + D-Xylulose 5-phosphate (R01067, EC 2.2.1.1). Catalysed by transketolase: G4Z16_27000.
2. D-Erythrose 4-phosphate + D-Fructose 6-phosphate <=> Sedoheptulose 7-phosphate + D-Glyceraldehyde 3-phosphate. Sedoheptulose 7-phosphate + D-Glyceraldehyde 3-phosphate <=> D-Erythrose 4-phosphate + D-Fructose 6-phosphate (R08575, EC 2.2.1.2). Catalysed by transaldolase: tal (G4Z16_26995), tal (G4Z16_30425).
3. Sedoheptulose 7-phosphate + D-Glyceraldehyde 3-phosphate <=> D-Ribose 5-phosphate + D-Xylulose 5-phosphate (R01641, EC 2.2.1.1). Catalysed by transketolase: G4Z16_27000.
4. D-Xylulose 5-phosphate <=> D-Ribulose 5-phosphate. D-Ribulose 5-phosphate <=> D-Xylulose 5-phosphate (R01529, EC 5.1.3.1). Catalysed by ribulose-phosphate 3-epimerase: rpe (G4Z16_29600).
5. D-Ribulose 5-phosphate <=> D-Ribose 5-phosphate. D-Ribose 5-phosphate <=> D-Ribulose 5-phosphate (R01056, EC 5.3.1.6). Catalysed by ribose 5-phosphate isomerase B: G4Z16_23300.

## Serine biosynthesis, glycerate-3P => serine (module M00020, complete in this genome)
1. 3-Phospho-D-glycerate <=> 3-Phosphonooxypyruvate. 3-Phospho-D-glycerate + NAD+ <=> 3-Phosphonooxypyruvate + NADH + H+ (R01513, EC 1.1.1.95). Catalysed by D-3-phosphoglycerate dehydrogenase / 2-oxoglutarate reductase: G4Z16_08305.
2. 3-Phosphonooxypyruvate <=> O-Phospho-L-serine. O-Phospho-L-serine + 2-Oxoglutarate <=> 3-Phosphonooxypyruvate + L-Glutamate (R04173, EC 2.6.1.52). Catalysed by phosphoserine aminotransferase: G4Z16_19485.
3. O-Phospho-L-serine => L-Serine. O-Phospho-L-serine + H2O <=> L-Serine + Orthophosphate (R00582, EC 3.1.3.3). Catalysed by phosphoserine phosphatase: G4Z16_15930, serB (G4Z16_27475).

## Citrate cycle, first carbon oxidation, oxaloacetate => 2-oxoglutarate (module M00010, complete in this genome)
1. Oxaloacetate + Acetyl-CoA => Citrate. Citrate + CoA <=> Acetyl-CoA + H2O + Oxaloacetate (R00351, EC 2.3.3.1). Catalysed by citrate synthase: G4Z16_14880, G4Z16_17975, G4Z16_17980, G4Z16_19570, G4Z16_22690.
2. Citrate => Isocitrate. Citrate <=> cis-Aconitate + H2O (R01325, EC 4.2.1.3). Catalysed by aconitate hydratase A / 2-methylisocitrate dehydratase: G4Z16_05975, G4Z16_19980. Then: Isocitrate <=> cis-Aconitate + H2O (R01900, EC 4.2.1.3). Catalysed by aconitate hydratase A / 2-methylisocitrate dehydratase: G4Z16_05975, G4Z16_19980. Alternatively: Citrate <=> Isocitrate (R01324, EC 4.2.1.3). Catalysed by aconitate hydratase A / 2-methylisocitrate dehydratase: G4Z16_05975, G4Z16_19980.
3. Isocitrate => 2-Oxoglutarate. Isocitrate + NADP+ <=> Oxalosuccinate + NADPH + H+ (R01899, EC 1.1.1.42). Catalysed by isocitrate dehydrogenase: G4Z16_25565. Then: Oxalosuccinate <=> 2-Oxoglutarate + CO2 (R00268, EC 1.1.1.42). Catalysed by isocitrate dehydrogenase: G4Z16_25565. Alternatively: Isocitrate + NADP+ <=> 2-Oxoglutarate + CO2 + NADPH + H+ (R00267, EC 1.1.1.42). Catalysed by isocitrate dehydrogenase: G4Z16_25565.

## Proline biosynthesis, glutamate => proline (module M00015, complete in this genome)
1. L-Glutamate => L-Glutamyl 5-phosphate. ATP + L-Glutamate <=> ADP + L-Glutamyl 5-phosphate (R00239, EC 2.7.2.11). Catalysed by glutamate 5-kinase: G4Z16_23565.
2. L-Glutamyl 5-phosphate => L-Glutamate 5-semialdehyde. L-Glutamate 5-semialdehyde + Orthophosphate + NADP+ <=> L-Glutamyl 5-phosphate + NADPH + H+ (R03313, EC 1.2.1.41). Catalysed by glutamate-5-semialdehyde dehydrogenase: G4Z16_23590.
3. L-Glutamate 5-semialdehyde => (S)-1-Pyrroline-5-carboxylate. L-Glutamate 5-semialdehyde <=> (S)-1-Pyrroline-5-carboxylate + H2O (R03314). Non-enzymatic.
4. (S)-1-Pyrroline-5-carboxylate => L-Proline. L-Proline + NADP+ <=> (S)-1-Pyrroline-5-carboxylate + NADPH + H+ (R01251, EC 1.5.1.2). Catalysed by pyrroline-5-carboxylate reductase: proC (G4Z16_13250).

## Arginine biosynthesis, ornithine => arginine (module M00844, complete in this genome)
1. Carbamoyl phosphate + L-Ornithine => L-Citrulline. Carbamoyl phosphate + L-Ornithine <=> Orthophosphate + L-Citrulline (R01398, EC 2.1.3.3). Catalysed by ornithine carbamoyltransferase: argF (G4Z16_06390).
2. L-Citrulline + L-Aspartate => N-(L-Arginino)succinate. ATP + L-Citrulline + L-Aspartate <=> AMP + Diphosphate + N-(L-Arginino)succinate (R01954, EC 6.3.4.5). Catalysed by argininosuccinate synthase: G4Z16_29060.
3. N-(L-Arginino)succinate => L-Arginine + Fumarate. N-(L-Arginino)succinate <=> Fumarate + L-Arginine (R01086, EC 4.3.2.1). Catalysed by argininosuccinate lyase: argH (G4Z16_29065).

## Cysteine biosynthesis, homocysteine + serine => cysteine (module M00338, complete in this genome)
1. L-Serine + L-Homocysteine => L-Cystathionine. L-Serine + L-Homocysteine <=> L-Cystathionine + H2O (R01290, EC 4.2.1.22). Catalysed by cystathionine beta-synthase: G4Z16_21235.
2. L-Cystathionine => L-Cysteine. L-Cystathionine + H2O <=> L-Cysteine + Ammonia + 2-Oxobutanoate (R01001, EC 4.4.1.1). Catalysed by cystathionine gamma-lyase: G4Z16_15830.

## Methionine biosynthesis, aspartate => homoserine => methionine (module M00017, partly present)
1. L-Aspartate => 4-Phospho-L-aspartate. Reaction R00480 (G4Z16_14470), as in step 1 of module M00016.
2. 4-Phospho-L-aspartate => L-Aspartate 4-semialdehyde. Reaction R02291 (G4Z16_14465, G4Z16_27810), as in step 2 of module M00016.
3. L-Aspartate 4-semialdehyde => L-Homoserine. Reaction R01773 (G4Z16_09210), as in step 3 of module M00018. Alternatively: Reaction R01775 (G4Z16_09210), as in step 3 of module M00018.
4. L-Homoserine => O-Succinyl-L-homoserine. Reaction R01777. No gene is listed for this step.
5. O-Succinyl-L-homoserine => L-Cystathionine. O-Succinyl-L-homoserine + L-Cysteine <=> L-Cystathionine + Succinate (R03260, EC 2.5.1.48). Catalysed by cystathionine gamma-synthase: G4Z16_10905.
6. From the product of step 3: L-Homoserine => O-Phospho-L-homoserine. Reaction R01771 (G4Z16_09200), as in step 4 of module M00018.
7. O-Phospho-L-homoserine => L-Cystathionine. Reaction R13363. No gene is listed for this step.
8. L-Cystathionine => L-Homocysteine. L-Cystathionine + H2O <=> L-Homocysteine + Ammonia + Pyruvate (R01286, EC 4.4.1.13). Catalysed by cysteine-S-conjugate beta-lyase: G4Z16_24300.
9. L-Homocysteine => L-Methionine. 5-Methyltetrahydrofolate + L-Homocysteine <=> Tetrahydrofolate + L-Methionine (R00946, EC 2.1.1.13). Catalysed by 5-methyltetrahydrofolate--homocysteine methyltransferase: metH (G4Z16_28685). Alternatively: 5-Methyltetrahydropteroyltri-L-glutamate + L-Homocysteine <=> Tetrahydropteroyltri-L-glutamate + L-Methionine (R04405, EC 2.1.1.14). Catalysed by 5-methyltetrahydropteroyltriglutamate--homocysteine methyltransferase: G4Z16_14905, metE (G4Z16_25625).

## Shikimate pathway, phosphoenolpyruvate + erythrose-4P => chorismate (module M00022, partly present)
1. Phosphoenolpyruvate + D-Erythrose 4-phosphate => 2-Dehydro-3-deoxy-D-arabino-heptonate 7-phosphate. Phosphoenolpyruvate + D-Erythrose 4-phosphate + H2O <=> 2-Dehydro-3-deoxy-D-arabino-heptonate 7-phosphate + Orthophosphate (R01826, EC 2.5.1.54). Catalysed by 3-deoxy-7-phosphoheptulonate synthase: G4Z16_14240, G4Z16_26060.
2. 2-Dehydro-3-deoxy-D-arabino-heptonate 7-phosphate => 3-Dehydroquinate. 2-Dehydro-3-deoxy-D-arabino-heptonate 7-phosphate <=> 3-Dehydroquinate + Orthophosphate (R03083, EC 4.2.3.4). Catalysed by 3-dehydroquinate synthase: G4Z16_29440.
3. 3-Dehydroquinate => 3-Dehydroshikimate. 3-Dehydroquinate <=> 3-Dehydroshikimate + H2O (R03084, EC 4.2.1.10). Catalysed by 3-dehydroquinate dehydratase II: aroQ (G4Z16_02750).
4. 3-Dehydroshikimate => Shikimate. Reaction R02413. No gene is listed for this step.
5. Shikimate => Shikimate 3-phosphate. ATP + Shikimate <=> ADP + Shikimate 3-phosphate (R02412, EC 2.7.1.71). Catalysed by shikimate kinase: G4Z16_29435.
6. Shikimate 3-phosphate => 5-O-(1-Carboxyvinyl)-3-phosphoshikimate. Phosphoenolpyruvate + Shikimate 3-phosphate <=> Orthophosphate + 5-O-(1-Carboxyvinyl)-3-phosphoshikimate (R03460, EC 2.5.1.19). Catalysed by 3-phosphoshikimate 1-carboxyvinyltransferase: aroA (G4Z16_10030).
7. 5-O-(1-Carboxyvinyl)-3-phosphoshikimate => Chorismate. 5-O-(1-Carboxyvinyl)-3-phosphoshikimate <=> Chorismate + Orthophosphate (R01714, EC 4.2.3.5). Catalysed by chorismate synthase: aroC (G4Z16_29430).

## Tryptophan biosynthesis, chorismate => tryptophan (module M00023, partly present)
1. Chorismate => Anthranilate. Chorismate + Ammonia <=> Anthranilate + Pyruvate + H2O (R00985, EC 4.1.3.27). Catalysed by anthranilate synthase component I: G4Z16_26515. Alternatively: Chorismate + L-Glutamine <=> Anthranilate + Pyruvate + L-Glutamate (R00986, EC 4.1.3.27). Catalysed by anthranilate synthase component I: G4Z16_26515.
2. Anthranilate => N-(5-Phospho-D-ribosyl)anthranilate. N-(5-Phospho-D-ribosyl)anthranilate + Diphosphate <=> Anthranilate + 5-Phospho-alpha-D-ribose 1-diphosphate (R01073, EC 2.4.2.18). Catalysed by anthranilate phosphoribosyltransferase: trpD (G4Z16_25935).
3. N-(5-Phospho-D-ribosyl)anthranilate <=> 1-(2-Carboxyphenylamino)-1-deoxy-D-ribulose 5-phosphate (R03509, EC 5.3.1.24). Catalysed by phosphoribosyl isomerase A: priA.
4. 1-(2-Carboxyphenylamino)-1-deoxy-D-ribulose 5-phosphate => Indoleglycerol phosphate. 1-(2-Carboxyphenylamino)-1-deoxy-D-ribulose 5-phosphate <=> Indoleglycerol phosphate + CO2 + H2O (R03508, EC 4.1.1.48). Catalysed by indole-3-glycerol phosphate synthase: trpC (G4Z16_26530).
5. Indoleglycerol phosphate => L-Tryptophan. L-Serine + Indoleglycerol phosphate <=> L-Tryptophan + D-Glyceraldehyde 3-phosphate + H2O (R02722, EC 4.2.1.20). Catalysed by tryptophan synthase alpha chain: G4Z16_00990, G4Z16_00995, G4Z16_26545; tryptophan synthase beta chain: trpB (G4Z16_26540).

## Phenylalanine biosynthesis, chorismate => phenylpyruvate => phenylalanine (module M00024, partly present)
1. Chorismate <=> Prephenate (R01715, EC 5.4.99.5). Catalysed by chorismate mutase: G4Z16_26660; chorismate mutase: G4Z16_11770; chorismate mutase: aroH (G4Z16_27730).
2. Prephenate => Phenylpyruvate. Prephenate <=> Phenylpyruvate + H2O + CO2 (R01373, EC 4.2.1.51). Catalysed by prephenate dehydratase: pheA (G4Z16_15700).
3. Phenylpyruvate => L-Phenylalanine. L-Phenylalanine + 2-Oxoglutarate <=> Phenylpyruvate + L-Glutamate (R00694, EC 2.6.1.1, 2.6.1.9). Catalysed by aspartate aminotransferase: G4Z16_12270, G4Z16_23080; histidinol-phosphate aminotransferase: hisC, G4Z16_26420, G4Z16_27260.

## Tyrosine biosynthesis, chorismate => HPP => tyrosine (module M00025, partly present)
1. Chorismate => Prephenate. Reaction R01715 (G4Z16_26660, G4Z16_11770, aroH), as in step 1 of module M00024.
2. Prephenate => 3-(4-Hydroxyphenyl)pyruvate. Prephenate + NAD+ <=> 3-(4-Hydroxyphenyl)pyruvate + CO2 + NADH + H+ (R01728, EC 1.3.1.12). Catalysed by prephenate dehydrogenase: G4Z16_27735.
3. 3-(4-Hydroxyphenyl)pyruvate => L-Tyrosine. L-Tyrosine + 2-Oxoglutarate <=> 3-(4-Hydroxyphenyl)pyruvate + L-Glutamate (R00734, EC 2.6.1.1, 2.6.1.9). Catalysed by aspartate aminotransferase: G4Z16_12270, G4Z16_23080; histidinol-phosphate aminotransferase: hisC, G4Z16_26420, G4Z16_27260.

## Isoleucine biosynthesis, pyruvate => 2-oxobutanoate (module M00535, partly present)
1. Pyruvate => (R)-2-Methylmalate. Reaction R07399. No gene is listed for this step.
2. (R)-2-Methylmalate => 2-Methylmaleate. (R)-2-Methylmalate <=> 2-Methylmaleate + H2O (R03896, EC 4.2.1.35). Catalysed by 3-isopropylmalate/(R)-2-methylmalate dehydratase large subunit: leuC (G4Z16_08130), leuC (G4Z16_23090); 3-isopropylmalate/(R)-2-methylmalate dehydratase small subunit: leuD (G4Z16_08125), leuD (G4Z16_23095).
3. 2-Methylmaleate => D-erythro-3-Methylmalate. 2-Methylmaleate + H2O <=> D-erythro-3-Methylmalate (R03898, EC 4.2.1.35). Catalysed by 3-isopropylmalate/(R)-2-methylmalate dehydratase large subunit: leuC; 3-isopropylmalate/(R)-2-methylmalate dehydratase small subunit: leuD.
4. D-erythro-3-Methylmalate => 2-Oxobutanoate. 2-Oxobutanoate + CO2 + NADH + H+ <=> D-erythro-3-Methylmalate + NAD+ (R00994, EC 1.1.1.85). Catalysed by 3-isopropylmalate dehydrogenase: G4Z16_08250, G4Z16_15115, leuB (G4Z16_23075).

## Formaldehyde assimilation, ribulose monophosphate pathway (module M00345, partly present)
1. D-Ribulose 5-phosphate + Formaldehyde <=> D-arabino-Hex-3-ulose 6-phosphate. Reaction R05338. No gene is listed for this step.
2. D-arabino-Hex-3-ulose 6-phosphate <=> D-Fructose 6-phosphate. Reaction R05339. No gene is listed for this step.
3. D-Fructose 6-phosphate <=> D-Fructose 1,6-bisphosphate. ATP + D-Fructose 6-phosphate <=> ADP + D-Fructose 1,6-bisphosphate (R00756, EC 2.7.1.11). Catalysed by ATP-dependent phosphofructokinase / diphosphate-dependent phosphofructokinase: G4Z16_08810, G4Z16_26050.
4. D-Fructose 1,6-bisphosphate <=> D-Glyceraldehyde 3-phosphate. D-Fructose 1,6-bisphosphate <=> Glycerone phosphate + D-Glyceraldehyde 3-phosphate (R01068, EC 4.1.2.13). Catalysed by fructose-bisphosphate aldolase, class II: G4Z16_03690, fbaA (G4Z16_17520).

## Further reactions
L-Threonine => 2-Oxobutanoate. L-Threonine <=> 2-Oxobutanoate + Ammonia (R00996, EC 4.3.1.19). Catalysed by threonine dehydratase: G4Z16_10925.
L-Methionine => S-Adenosyl-L-methionine. Orthophosphate + Diphosphate + S-Adenosyl-L-methionine <=> ATP + L-Methionine + H2O (R00177, EC 2.5.1.6). Catalysed by S-adenosylmethionine synthetase: G4Z16_29530.
L-Arginine => L-Ornithine + Urea. L-Arginine + H2O <=> L-Ornithine + Urea (R00551, EC 3.5.3.1). Catalysed by arginase: G4Z16_02545.
L-Arogenate => L-Phenylalanine. L-Arogenate <=> L-Phenylalanine + H2O + CO2 (R00691, EC 4.2.1.51). Catalysed by prephenate dehydratase: pheA.
D-Ribose 5-phosphate => 5-Phospho-alpha-D-ribose 1-diphosphate. ATP + D-Ribose 5-phosphate <=> AMP + 5-Phospho-alpha-D-ribose 1-diphosphate (R01049, EC 2.7.6.1). Catalysed by ribose-phosphate pyrophosphokinase: G4Z16_20950.
L-Aspartate 4-semialdehyde => L-2,4-Diaminobutanoate. L-Glutamate + L-Aspartate 4-semialdehyde <=> 2-Oxoglutarate + L-2,4-Diaminobutanoate (R06977, EC 2.6.1.76). Catalysed by diaminobutyrate-2-oxoglutarate transaminase: ectB (G4Z16_27220).
Pyruvate => Oxaloacetate. ATP + Pyruvate + HCO3- <=> ADP + Orthophosphate + Oxaloacetate (R00344, EC 6.4.1.1). Catalysed by pyruvate carboxylase: G4Z16_29010.
3-Methyl-2-oxobutanoic acid => alpha-Isopropylmalate. alpha-Isopropylmalate + CoA <=> Acetyl-CoA + 3-Methyl-2-oxobutanoic acid + H2O (R01213, EC 2.3.3.13). Catalysed by 2-isopropylmalate synthase: G4Z16_08240, leuA (G4Z16_23995).
alpha-Isopropylmalate => (2R,3S)-3-Isopropylmalate. (2R,3S)-3-Isopropylmalate <=> alpha-Isopropylmalate (R10170, EC 4.2.1.33). Catalysed by 3-isopropylmalate/(R)-2-methylmalate dehydratase large subunit: leuC; 3-isopropylmalate/(R)-2-methylmalate dehydratase small subunit: leuD.
(2R,3S)-3-Isopropylmalate => 4-Methyl-2-oxopentanoate. (2R,3S)-3-Isopropylmalate + NAD+ <=> 4-Methyl-2-oxopentanoate + CO2 + NADH + H+ (R10052, EC 1.1.1.85). Catalysed by 3-isopropylmalate dehydrogenase: G4Z16_08250, G4Z16_15115, leuB.
L-Aspartate <=> Oxaloacetate. L-Aspartate + 2-Oxoglutarate <=> Oxaloacetate + L-Glutamate (R00355, EC 2.6.1.1). Catalysed by aspartate aminotransferase: G4Z16_12270, G4Z16_23080.
L-Aspartate => L-Asparagine. ATP + L-Aspartate + L-Glutamine + H2O <=> AMP + Diphosphate + L-Asparagine + L-Glutamate (R00578, EC 6.3.5.4). Catalysed by asparagine synthase (glutamine-hydrolysing): asnB (G4Z16_30935).
L-Glutamate => L-Glutamine. ATP + L-Glutamate + Ammonia <=> ADP + Orthophosphate + L-Glutamine (R00253, EC 6.3.1.2). Catalysed by glutamine synthetase: G4Z16_25115, glnA (G4Z16_25255), G4Z16_28850.
L-Glutamine => L-Glutamate. 2 L-Glutamate + NADP+ <=> L-Glutamine + 2-Oxoglutarate + NADPH + H+ (R00114, EC 1.4.1.13). Catalysed by glutamate synthase (NADPH) large chain: gltB (G4Z16_26620); glutamate synthase (NADPH) small chain: G4Z16_26625.
L-Threonine <=> Glycine. L-Threonine <=> Glycine + Acetaldehyde (R00751, EC 4.1.2.48). Catalysed by threonine aldolase: G4Z16_30175.
Glycine <=> L-Serine. 5,10-Methylenetetrahydrofolate + Glycine + H2O <=> Tetrahydrofolate + L-Serine (R00945, EC 2.1.2.1). Catalysed by glycine hydroxymethyltransferase: G4Z16_08640.
L-Serine => Pyruvate. L-Serine <=> Pyruvate + Ammonia (R00220, EC 4.3.1.17, 4.3.1.19). Catalysed by L-serine dehydratase: G4Z16_08645; threonine dehydratase: G4Z16_10925.
2-Oxoglutarate <=> L-Glutamate. L-Alanine + 2-Oxoglutarate <=> Pyruvate + L-Glutamate (R00258, EC 2.6.1.2). Catalysed by alanine-synthesizing transaminase: G4Z16_10880.
(S)-1-Pyrroline-5-carboxylate => L-Proline. L-Proline + NAD+ <=> (S)-1-Pyrroline-5-carboxylate + NADH + H+ (R01248, EC 1.5.1.2). Catalysed by pyrroline-5-carboxylate reductase: proC.
L-Histidinol => L-Histidine. L-Histidinol + 2 NAD+ + H2O <=> L-Histidine + 2 NADH + 2 H+ (R01158, EC 1.1.1.23). Catalysed by histidinol dehydrogenase: hisD.
L-Leucine <=> 4-Methyl-2-oxopentanoate. L-Leucine + 2-Oxoglutarate <=> 4-Methyl-2-oxopentanoate + L-Glutamate (R01090, EC 2.6.1.42). Catalysed by branched-chain amino acid aminotransferase: ilvE, G4Z16_08245, G4Z16_29190.

## Modules complete in this genome
Valine/isoleucine biosynthesis, pyruvate => valine / 2-oxobutanoate => isoleucine (M00019)
Serine biosynthesis, glycerate-3P => serine (M00020)
Histidine biosynthesis, PRPP => histidine (M00026)
Ornithine biosynthesis, glutamate => ornithine (M00028)
Ectoine biosynthesis, aspartate => ectoine (M00033)
Cysteine biosynthesis, homocysteine + serine => cysteine (M00338)
Citrate cycle, first carbon oxidation, oxaloacetate => 2-oxoglutarate (M00010)
Glycolysis, core module involving three-carbon compounds (M00002)
PRPP biosynthesis, ribose-5P => PRPP (M00005)
Pentose phosphate pathway, non-oxidative phase, fructose-6P => ribose-5P (M00007)
Proline biosynthesis, glutamate => proline (M00015)
Lysine biosynthesis, succinyl-DAP pathway, aspartate => lysine (M00016)
Threonine biosynthesis, aspartate => homoserine => threonine (M00018)
Isoleucine biosynthesis, threonine => 2-oxobutanoate => isoleucine (M00570)
Leucine biosynthesis, 2-oxoisovalerate => 2-oxoisocaproate (M00432)
Arginine biosynthesis, ornithine => arginine (M00844)
